One subsystem of blankName (saracardoso/Metabolic_Models), a genome-scale metabolic model of Homo sapiens: 1497 reactions.

- H+ [extracellular] + inositol-1-phosphate [extracellular] <-> H+ [cytosol] + inositol-1-phosphate [cytosol]. Transport of Myo-Inositol 1-Phosphate, Proton Symport, no gene assigned. PMID 8145081.
Boundary reactions, extracellular, both ways: benzo[a]pyrene; naphthalene; aflatoxin B1; trichloroethene; bromobenzene; 7,12-dimethylbenz[a]anthracene; 4-(n-nitrosomethylamino)-1-(3-pyridyl)-1-butanone; 1-nitronaphthalene; 1,1-dichloroethylene; 1,2-dibromoethane; TAG-extraction; propanoate; butyrate; valeric acid; hexanoic acid; octanoic acid; nonanoic acid; decanoic acid; glucose; linoleate; linolenate; phytanic acid; histidine; isoleucine; leucine; lysine; methionine; phenylalanine; threonine; tryptophan; valine; H2O; O2; chylomicron remnant; VLDL remnant; LDL remnant; CO2; alanine; asparagine; glutamine; tyrosine; cysteine; arginine; glycine; proline; serine; aspartate; glutamate; Pi; NH3; sulfate; urate; Fe2+; HCO3-; H+; choline; ethanolamine; glycerol; acetate; ornithine; sulfite; methylimidazoleacetic acid; 4-aminobutyrate; dopamine; noradrenaline; 5-hydroxy-L-tryptophan; adrenaline; Fe3+; D-aspartate; D-alanine; ethanol; 5-formyl-THF; lactose; H2S; 1-methylnicotinamide; thiamin-P; thiamin-PPP; dihydroneopterin; biotin; keratan sulfate I; keratan sulfate I, degradation product 1; keratan sulfate II (core 2-linked); keratan sulfate II (core 4-linked); chondroitin sulfate A (GalNAc4S-GlcA) proteoglycan; chondroitin sulfate C (GalNAc6S-GlcA) proteoglycan; chondroitin sulfate D (GlcNAc6S-GlcA2S) proteoglycan; chondroitin sulfate E (GalNAc4,6diS-GlcA) proteoglycan; hyaluronate; de-Fuc form of PA6; PA6; sialyl-Tn antigen; disialyl-T antigen; estradiol-17beta 3-glucuronide; sarcosine; acetoacetate; pyruvate; (R)-3-hydroxybutanoate; L-lactate; D-lactate; mannose; xylitol; fructose; galactose; ADP-ribose; nicotinate; riboflavin; pyridoxine; pantothenate; folate; retinol; nitrite; chloride; alpha-tocopherol; alpha-tocotrienol; gamma-tocopherol; ITP; dITP; ascorbate; thiamin; hydrogen-cyanide; homoserine; leukotriene F4; oxalate; lipoic acid; glucosamine; 2-acetyl-1-alkyl-sn-glycero-3-phosphocholine; citrulline; D-xylose; glycophosphatidylinositol-(GPI)-anchored-protein-precursor; 10-formyl-THF; 10-formyl-THF-glu(7); 13-cis-retinoyl-glucuronide; 24R,25-dihyoxyvitamin D2; 25-hydroxyvitamin D2; calcidiol; 2-hydroxybutyrate; 2-methylcitrate; 3,4-dihydroxyphenylethyleneglycol; L-dopa; cGMP; L-3-amino-isobutanoate; D-3-amino-isobutanoate; 4-hydroxy-debrisoquine; 4-hydroxyphenylacetate; isocaproic-aldehyde; 4-pyridoxate; 5-alpha-dihydrotestosterone; 5alpha-dihydrotestosterone-glucuronide; 5-hydroxy-omeprazole; 5-methyl-THF.
Boundary reactions, extracellular, both ways: heptaglutamyl-folate(DHF); heptaglutamyl-folate(THF); L-arabitol; acetaldehyde; acetone; type III A glycolipid; type IIIAb; sialyl(1,3)-sialyl(2,6)-galactosylgloboside; sialyl(2,3)-sialyl(2,6)-galactosylgloboside; 3,8-LD1; disialylgalactosylgloboside; adenine; adenosine; ADP; ADP-ribose-2-phosphate; etiocholan-3alpha-ol-17-one 3-glucuronide; 1-alkyl-2-lysoglycerol-3-phosphocholine; AKG; beta-alanine; aldosterone; AMP; androsterone; androsterone-glucuronide; antipyrine; 20alpha-hydroxy-4-pregnen-3-one; aquacob(III)alamin; L-arabinose; bilirubin; cAMP; beta-carotene; (-)-trans-carveol; cys-gly; cholate; glycocholate; taurocholate; glycochenodeoxycholate; taurochenodeoxycholate; cholesterol; citrate; CMP; CO; creatine; cytosine; L-carnitine; cortisol; corticosterone; cytidine; deoxycytidine; deoxyadenosine; debrisoquin; deoxyguanosine; dehydroascorbic acid; dehydroepiandrosterone sulfate; dihydrofolate; deoxyinosine; edaravone; dopamine-3-O-sulfate; deoxyribose; deoxyuridine; aflatoxin B1-exo-8,9-epoxide; estradiol-17beta; 16-glucuronide-estriol; estrone 3-sulfate; formate; glycolipid; fucfucfucgalacglc13galacglcgal14acglcgalgluside heparan sulfate; fucosyl-galactosylgloboside; 6-deoxy-L-galactose; galgalfucfucgalacglcgalacglcgal14acglcgalgluside heparan sulfate; globoside; GD1beta; (5-L-glutamyl)-L-amino acid; GDP; betaine; glycerate; GMP; GP1calpha; GQ1balpha; guanosine; GT1a; GSSG; GSH; GTP; H2O2; 4-hydroxy-17beta-estradiol; hypoxanthine; IMP; inositol; inosine; cystine; leukotriene B4; leukotriene C4; LTD4; leukotriene E4; limonene; maltose; methanol; L-metanephrine; methylglyoxal; NAD+; NADP+; nicotinamide; NO; norepinephrine sulfate; 9-O-acetylated-GD3; 9-O-acetylated-GT3; omeprazole; (1R,2S)-naphthalene 1,2-oxide; phenylacetylglutamine; progesterone; prostaglandin D2; prostaglandin E1; prostaglandin E2; prostaglandin F2alpha; pyridoxamine; pyridoxal; ribitol; retinoate; retinoyl-glucuronide; ribose; (S)-3-sulfolactate; sphinganine-1-phosphate; sphingosine-1-phosphate; serotonin; succinate; sucrose; taurine; thiocyanate; THF; thymine; thymidine; thyroxine; triiodothyronine; testosterone; testosterone glucuronide; thiosulfate; thromboxane A2; UDP; UMP; uracil; urea; uridine; UTP; vitamin D2; vitamin D3; galactosylglycerol; XTP; estriol; etiocholanolone; D-ornithine.
Boundary reactions, extracellular, both ways: D-arginine; ADP-glucose; ADP-mannose; D-ribulose; creatinine; glucose-1,6-bisphosphate; L-iduronic acid; D-glucitol; G00022; G00032; orotate; pyridoxal-phosphate; xanthurenate; homovanillate; G00040; G00079; V3(NeuAc)2-Gb5Cer; n5m2masn; coproporphyrin I; coproporphyrin III; gpi_sig; dgpi_prot heparan sulfate; dem2emgacpail_prot heparan sulfate; 3-deoxy-D-glycero-D-galacto-2-nonulosonic acid; mem2emgacpail_prot heparan sulfate; m3gacpail_prot heparan sulfate; spermine; dolichol; glycogen; adrenic acid; eicosanoate; arachidonate; ATP; DPA; DHA; 1,2-diacylglycerol-LD-TAG pool; dihomo-gamma-linolenate; omega-3-arachidonic acid; elaidate; (S)-Glycerate; palmitate; palmitolate; cerotic acid; histamine; margaric acid; lignocerate; gamma-linolenate; 2-lysolecithin pool; nervonic acid; stearate; oleate; PC-LD pool; PG-CL pool; Phytanate; PS-LD pool; pentadecylic acid; retinyl-ester; stearidonic acid; TAG-VLDL pool; (6Z,9Z,12Z,15Z,18Z,21Z)-THA; (9Z,12Z,15Z,18Z,21Z)-TPA; (6Z,9Z,12Z,15Z,18Z)-TPA; (9Z,12Z,15Z,18Z)-TTA; EPA; myristic acid; cis-vaccenic acid; cholesterol-ester pool; cholest-5-ene-3beta,7alpha,24(S)-triol; cholest-5-ene-3beta,7alpha,25-triol; cholest-5-ene-3beta,7alpha,27-triol; CTP; dGMP; dGTP; DHAP; FAD; formaldehyde; glucose-1-phosphate; 3-ketolactose; uroporphyrinogen I; coproporphyrinogen I; GM2; GM1; PRPP; UDP-glucose; CDP; MAM00186s; chitobiose; Chenodeoxycholate; taurolithocholate; glycolithocholate; tauroursodeoxycholate; glycoursodeoxycholate; sulfochenodeoxycholate; lithocholate; ursodeoxycholate; sulfoglycolithocholate; sulfotaurolithocholate; prostaglandin A1; prostaglandin A2; prostaglandin B2; prostaglandin E3; prostaglandin F1alpha; hypothiocyanite; Cyanosulfurous Acid Anion; Cyanate; 2,3-cyclic-UMP; 3-UMP; hypochlorite; nitryl-chloride; gamma-CEHC-glucuronide; gamma-carboxyethyl-hydroxychroman; ceramide pool; hepoxilin A3; 3-Hydroxy Butyryl Carnitine; 3-Hydroxydodecanoylcarnitine; 3-Hydroxydecanoylcarnitine; 3-Hydroxyhexadecenoylcarnitine; 3-Hydroxyhexadecanoylcarnitine; 3-Hydroxy-Isovaleryl Carnitine; 3-Hydroxyoctadecadienoylcarnitine; 3-Hydroxyoctadecanoyl Carnitine; 3-Hydroxy-Tetradecanoyl Carnitine; 3-Hydroxy Tetradecenoyl-7-Carnitine; 3-Hydroxy Trans7,10-Hexadecadienoyl Carnitine; 3-Hydroxy Trans5,8Tetradecadienoyl Carnitine; Decanoyl Carnitine; Sebacoyl Carnitine; Dodecanedioyl Carnitine; Hexadecanedioic Acid Mono-L-Carnitine Ester; O-butanoylcarnitine; Succinyl Carnitine; Tiglyl Carnitine; Glutaryl Carnitine; Hexanoyl Carnitine; Adipoyl Carnitine; L-octanoylcarnitine; Suberyl Carnitine; cis-erucic acid; behenic acid; Docosanedioicacid; Isovaleryl Carnitine; trans-4-hydroxy-L-proline; carnosine; 3alpha,12alpha-dihydroxy-5beta-cholanate; Glycylsarcosine; Leucylleucine; taurodeoxycholate; FMN; ubiquinone; ubiquinol.
Boundary reactions, extracellular, both ways: 4-hydroxyphenylpyruvate; 3-methyl-2-oxobutyrate; 2-oxo-3-methylvalerate; 4-methyl-2-oxopentanoate; 5-methylthioadenosine; 5-oxoproline; SAH; anthranilate; 2-phospho-D-glycerate; 5-hydroxyindoleacetate; phosphocholine; L-cystathionine; dCMP; dimethylglycine; ethanolamine-phosphate; sn-glycerol-3-PC; glyceraldehyde; guanidinoacetate; homocysteine; isocitrate; 4-hydroxy-2-quinolinecarboxylic acid; L-2-aminoadipate; kynurenine; PEP; quinolinate; xanthosine; 3-phospho-D-glycerate; 3-hydroxyanthranilate; UDP-glucuronate; 3-hydroxy-L-kynurenine; sn-glycerol-3-phosphate; argininosuccinate; O-acetylcarnitine; O-propanoylcarnitine; octadecenoylcarnitine(5); stearoylcarnitine; L-palmitoylcarnitine; palmitoleoyl-carnitine; 8,9-EET; 12(S)-HPETE; 15(S)-HPETE; 15-Keto-Prostaglandin F2A; 4-hydroxyphenyllactate; 3-hydroxyisobutyrate; hydracrylate; 3-(3-Hydroxy-Phenyl)Propionate Hydroxy Derivative Glucuronide; 3-Methylhistidine; 4-acetamidobutanoate; gamma-butyrobetaine; 5,6-Dihydrouracil; provitamin D3; Acetyl-Glycine; N-acetylornithine; Adipic Acid; SAM; (S)-2-aminobutanoate; 13(S)-HPODE; 5(S)-HETE; prostaglandin J2; lipoxin A4; anandamide; 5,6-EET; 11,12-EET; 14,15-EET; 9(10)-EpOME; 12(13)-EpOME; 6-oxo-prostaglandin F1alpha; beta-hydroxy-beta-methylbutyrate; 3-O-methyldopa; 6-trans-LTB4; 15(S)-HETrE; 15-deoxy-PGD2; androsterone sulfate; 15(S)-HEPE; leukotriene B5; 14,15-DiHETE; cortisone; Dodecanedioic Acid; methylmalonate; Hexadecanediocacid; homogentisate; Homocitrulline; hexanoyl-CoA; linoleic-carnitine; L-pipecolate; (R)-mevalonate; inositol-1-phosphate; L-hydroxylysine; Sebacicacid; Suberic Acid; tetradecenoylcarnitine(5); thromboxane B2; urocanate; 10-HETE; 3-(3-Hydroxy-Phenyl)Propionate; 3-methoxytyramine; 5-aminolevulinate; D-Arabitol; allantoin; cis-gondoic acid; lauric acid; glycolate; phenylacetate; 3-phosphoserine; hippurate; benzoate; normetanephrine; 16alpha-hydroxyestrone; retinal; maltotetraose; L-Prolinylglycine; dihydrobiopterin; tetrahydrobiopterin; SM pool; L-Homocystine; F1alpha; N-acetylgalactosamine; N-acetylneuraminate; azelaic acid; glycogenin G4G4; 3alpha,7alpha-dihydroxy-5beta-cholestanate; 3alpha,7alpha,12alpha-trihydroxy-5beta-cholestanate; 7alpha-hydroxycholest-4-en-3-one; 7-Ketolithocholate; 2-oxobutyrate; D-gluconic acid; fumarate; Glycylproline; malate; PPi; indoleacetate; NH4+; galactitol; glucuronate; putrescine; spermidine; xanthine; 4-hydroxybenzoate; 3,4-dihydroxyphenylacetate; phenylpyruvate; tyramine; 2-hydroxyphenylacetate; lanosterol; vanillylmandelate; glyoxalate; isovalerylglycine; Succinylacetone; 2-Hydroxy-Isovalerate; 2-Methyl-3-Hydroxy-Valerate; 3-Hydroxy-3-Methyl-Glutarate.
Boundary reactions, extracellular, both ways: 3-Hydroxy-Glutarate; 3-Hydroxy-Adipate; 3-Hydroxy-Sebacic Acid; 3-Hydoxy-Suberic Acid; 4-Hydroxy-Butyrate; N-acetyl-L-cysteine; 4-coumarate; 15(R)-HEPE; ecgonine-methyl ester; 12-hydroxy-arachidonate; 18-hydroxy-arachidonate; squalene; 5-guanidino-2-oxopentanoate; 4-androstene-3,17-dione; dehydroepiandrosterone; 16alpha-hydroxydehydroepiandrosterone; 5alpha-androstane-3,17-dione; 5alpha-androstane-3alpha,17beta-diol; estrone; 2-hydroxyestrone; 2-hydroxyestradiol-17beta; 2-methoxyestrone; 2-methoxyestradiol-17beta; 21-hydroxyallopregnanolone; 11-deoxycortisol; 11-deoxycorticosterone; pregnenolone; allopregnanolone; 17alpha-hydroxyprogesterone; 17alpha-hydroxypregnenolone; 5alpha-pregnane-3,20-dione; pregnenolone sulfate; 17alpha-hydroxypregnenolone sulfate; 24-hydroxycholesterol; 26-hydroxycholesterol; 25-hydroxycholesterol; desmosterol; cholesterol-sulfate; 3-iodo-L-tyrosine; 3,5-diiodo-L-tyrosine; 13-cis-retinoate; 9-cis-retinoate; 2,5-dihydroxybenzoate; 3,4-dihydroxymandelate; formyl-N-acetyl-5-methoxykynurenamine; peroxynitrite; (18R)-HEPE; 5(S)-HEPE; 5,15-DiHETE; 11-dehydro-thromboxane B2; 4-hydroxy-2-nonenal; homocysteine-thiolactone; gamma-glutamyl-cysteine; N8-acetylspermidine; 5-methoxytryptophol; melatonin; 6-hydroxymelatonin; picolinic acid; salsolinol; uroporphyrin I; N-methylhistamine; porphobilinogen; 1,3-diaminopropane; methylamine; propane-1,2-diol; L-xylulose; D-xylulose; malonic-dialdehyde; sphingosine; hexadecenoylcarnitine(9); imidazole-4-acetate; 5-hydroxytryptophol; 5,10-methylene-THF; protoporphyrin; aminoacetone; quinonoid dihydrobiopterin; sphinganine; selenomethionine; N1-acetylspermidine; calcitriol; pristanic acid; 12,13-hydroxyoctadec-9(z)-enoate; 9,10-hydroxyoctadec-12(Z)-enoate; fructose-1,6-bisphosphate; cocaine; 5-amino-2-oxopentanoic acid; apoC1; apoE; Dopamine 4-O-Sulphate; Dopamine-4-O-Glucuronide; Dopamine-3-O-Glucuronide; 5-S-glutathionyl-dopamine; GD3; glucosylceramide pool; GM3; CMP-N-acetylneuraminate; GD2; GD1a; 3,4-Dihydroxyphenylethanol; PI pool; 12(S)-HHT; 5-S-glutathionyl-L-dopa; Ganglioside Gm1; NADH; Ursodeoxycholic acid 3-sulfate; 3''-hydroxy-lovastatin acid form; 3'-S-hydroxy-pravastatin; 3'-S-hydroxy-pravastatin-tetranor; 3'-hydroxy-simvastatin-acid form; 4-hydroxy-atorvastatin-acid / para-hydroxy-atorvastatin acid; 4-hydroxy-atorvastatin-lactone / para-hydroxy-atorvastatin lactone; 6'-beta-carboxy-simvastatin-acid form; 6'-beta-hydroxy-lovastatin lactone form; 6'-beta-hydroxy-methyl-simvastatin-acid form; 6'-beta-hydroxy simvastatin acid; 6'-exomethylene-lovastatin-acid form; 6'-exomethylene-lovastatin lactone form; allopurinol; atorvastatin-acid; atorvastatin-lactone; deoxy-fluvastatin-dinor; desacyl dehydro-pravastatin; fluvastatin; ibuprofen-R; 3'-hydroxy-iso-delta-4',5'-hydroxy acid form of lovastatin; lovastatin lactone form; oxypurinol; des-isoproylpropionic-acid-fluvastatin; pitavastatin; pitavastatin-lactone; pravastatin; simvastatin lactone form; simvastatin dihydroxy acid form; taurine conjugate of S-ibuprofen; 2-arachidonoylglycerol; TAG-chylomicron pool; (10Z)-heptadecenoic acid; (11Z,14Z)-eicosadienoic acid; (11Z,14Z,17Z)-eicosatrienoic acid; (13Z)-eicosenoic acid; (13Z,16Z)-docosadienoic acid; (7Z)-tetradecenoic acid; 10,13,16,19-docosatetraenoic acid; 10,13,16-docosatriynoic acid; 12,15,18,21-tetracosatetraenoic acid; 13,16,19-docosatrienoic acid; 7-palmitoleic acid; 9-eicosenoic acid; 9-heptadecylenic acid; cis-cetoleic acid.
Boundary reactions, extracellular, both ways: henicosanoic acid; mead acid; nonadecylic acid; physeteric acid; tricosanoic acid; tridecylic acid; ximenic acid; bile-PC pool; retinyl palmitate; biomass; chenodiol; LacCer pool; steroids; xenobiotics; arachidonate derivatives.
Boundary reactions, extracellular, closed by default: chylomicron; SMCFA-blood-pool; heptylic acid; undecylic acid; NEFA blood pool in; VLDL; HDL; LDL; HDL remnant; NEFA blood pool out; phospholipids extracellular pool; PNP; heme; biocytin; heparan sulfate proteoglycan; chondroitin sulfate B - dermatan sulfate (IdoA2S-GalNAc4S) proteoglycan; hyaluronan biosynthesis, precursor 1; n2m2nmasn; LPL; iodide; gamma-tocotrienol; chitin-component; selenate; 1-organyl-2-lyso-sn-glycero-3-phosphocholine; 10-formyl-THF-glu(5); 10-formyl-THF-glu(6); fatty acid pool; (24R)-24,25-dihydroxycalciol; 4-nitrocatechol; 4-hydroxy-tolbutamide; 4-nitrophenyl-sulfate; 5alpha-dihydrotestosterone-sulfate; pentaglutamyl-folate(DHF); pentaglutamyl-folate(THF); hexaglutamyl-folate(DHF); 6beta-hydroxytestosterone; hexaglutamyl-folate(THF); N-acetylglucosamine; acetylcholine; VI3NeuAc-nLc6Cer; alpha-pinene-oxide; (+)-alpha-pinene; bilirubin-bisglucuronoside; bilirubin-monoglucuronoside; coumarin; digalactosylceramidesulfate; 2,6-dimethylheptanoyl-carnitine; ebastine; hydroxylated-ebastine; estrone-glucuronide; III3Fuc-nLc6Cer; fucacgalfucgalacglcgalgluside heparan sulfate; IV3NeuAc,III3Fuc-nLc4Cer; IV3Neu5Ac,III4Fuc-Lc4Cer; fucfuc132galacglcgal14acglcgalgluside heparan sulfate; fucfucfucgalacglcgal14acglcgalgluside heparan sulfate; lacto-N-fucopentaosyl-III-ceramide; fucgalfucgalacglcgalgluside heparan sulfate; gal-glcnac-gal-globoside; galfuc12gal14acglcgalgluside heparan sulfate; galfucgalacglcgal14acglcgalgluside heparan sulfate; galgalgalthcrm heparan sulfate; GD1c; GP1c; GQ1b; guanine; umbelliferone; 6-hydroxypaclitaxel; IDP; leukotriene A4; maltotriose; 3-mercaptolactate-cysteine-disulfide; nifedipine; hydroxy-nifedipine; O2-; hydroxide; [protein]-L-lysine; perillyl alcohol; sphingosylphosphorylcholine; starch structure 1; starch structure 2; D-tagatose; paclitaxel; tolbutamide; trehalose; 3,5,3-triiodothyronine-4-sulfate; testosterone sulfate; tyramine-O-sulfate; 12-hydroxydodecanoic acid; 14-hydroxytetradecanoic acid; 16-hydroxyhexadecanoic acid; 19-hydroxytestosterone; maltodecaose; phenylacetylglycine; itaconate; hyodeoxycholate; glycodeoxycholate; 4-nitrophenyl-phosphate; 5-L-gamma-glutamyl; agmatine; G00086; N-acetyl-D-mannosamine; spermine dialdehyde; G00082; G00083; glcnac-alpha-1,4-core 2; eumelanin; core 5; core 7; core 8; 4-hydroxyretinoic acid; albumin; Fatty Acid 9-Cis-Retinol; ceramide-1P pool; (4Z,7Z,10Z,13Z,16Z)-DPA; Ley Glycolipid; Leb Glycolipid; glycogenin G4G7; Glycogen, Structure 4 (Glycogenin-1,6-{2[1,4-Glc], [1,4-Glc]}); Glycogen, Structure 5 (Glycogenin-2[1,4-Glc]); (6Z,9Z)-octadecadienoic acid; 1-acylglycerol-3P pool; PE-LD pool; 4-aminobutanal; 6-[(1S,2R)-1,2-dihydroxy-3-triphosphooxypropyl]-7,8-dihydropterin; glycerone; dTMP; dTTP; isomaltose; 3-keto-beta-D-galactose; lactose-6-phosphate; gamma-glutamyl-beta-cyanoalanine; gamma-glutamyl-3-aminopropiononitrile; prostaglandin H2; prostaglandin I2; dTDP; L-3-cyanoalanine; antichymotrypsin; antitrypsin; apoA1; fibrinogen; haptoglobin; plasminogen; prothrombin; reverse triiodthyronine; prostaglandin B1; prostaglandin C1; prostaglandin C2; prostaglandin G2; malonyl-CoA.
Boundary reactions, extracellular, closed by default: eicosanoyl-CoA; CoA; 3-oxodocosanoyl-CoA; spermine monoaldehyde; spermidine monoaldehyde 2; spermidine dialdehyde; spermidine monoaldehyde 1; maltopentaose; beta-casomorphin; beta-casomorphin (1-6); neocasomorphin; neocasomorphin (1-5); apelin-13; apelin-(1-12); maltoheptaose; maltononaose; kinetensin; kinetensin 1-7; kinetensin 1-8; neuromedin N; neuromedin N(1-4); kinetensin 1-3; kinetensin 4-8; N-acetyl-seryl-aspartyl-lysyl-proline; N-acetyl-seryl-aspartate; lysyl-proline; UDP-galactose; D-galactosyl-N-acylsphingosine; alloxan; alpha-CEHC-glucuronide; 3-carboxy-alpha-chromanol; Malonyl Carnitine; Lauroyl Carnitine; Tetradecadienoyl Carnitine; D-alanyl-D-alanine; Beta-Glucans; Beta Glucan-Glycocholate Complex; Beta Glucan-Taurocholic Acid Complex; Beta Glucan-Taurodeoxycholic Acid Complex; Glycyl-Glycine; Gums; Guar Gum-Deoxyxholic Acid Complex; Guar Gum-Glycocholate Complex; Guar Gum-Taurocholic Acid Complex; Leucyl-Glycine; Pectin; Pectin-Deoxycholic Acid Complex; Pectin-Glycocholate Complex; Pectin-Taurocholic Acid Complex; Psyllium; Psillium-Glycocholic Acid Complex; Psyllium-Taurocholic Acid Complex; Psyllium-Taurodeoxycholic Acid Complex; S-Sulfo-L-Cysteine; cysteamine; dephospho-CoA; hypotaurine; phosphopantetheine; pantetheine; AICAR; N-carbamoyl-L-aspartate; 3-ureidopropionate; xanthosine-5-phosphate; nicotinate ribonucleotide; orotidine-5-phosphate; (6Z,9Z)-octadecadienoylcarnitine; 3-Methyl-Thio-Propionate; 21-hydroxypregnenolone; 2-oxoadipate; 3-ureidoisobutyrate; dihydrothymine; 5(S)-HPETE; Acetyl-L-Lysine; Acetyl-Threonine; 2-Hydroxyadipic Acid; 19-Hydroxyandrost-4-Ene-3,17-Dione; biliverdin; N-acetylmethionine; lipoxin B4; N-acetyl-L-alanine; N-acetyl-L-asparagine; 5,12,20-TriHETE; (9E)-octadecenoylcarnitine; N-formimino-L-glutamate; homocarnosine; 20-COOH-LTB4; 20-OH-LTB4; N-acetyl-L-aspartate; N-(omega)-hydroxyarginine; saccharopine; Cia-5,8, Tetradecadienoic Acid; threonate; N6,N6,N6-trimethyl-L-lysine; 1-Vaccenoyl-Cholesterol, Cholesterol-Ester (18:1, Delta 11); 1-Linoleoyl-Cholesterol, Cholesterol-Ester (18:2, Delta 9, 12); 1-Gamma-Linolenoyl-Cholesterol, Cholesterol-Ester (18:3, Delta 6, 9, 12); Cholesteryl Arachidonate, Cholesterol-Ester (20:4, Delta 5,8,11,14); 1-Timnodnoyl-Cholesterol, Cholesterol-Ester (20:5, Delta 5,8,11,14,17); Cholesteryl Docosahexanoate, Cholesterol-Ester (22:6, Delta 4,7,10,13,16,19); Acetyl Isoleucine (Chemspider Id: 9964364); N-Acetylleucine; Acetylhomoserine; Phenylacetylglycine_phacgly; N-acetyl-L-glutamate; Glycerol 2-Phosphate; L-cysteate; OAA; Phenyllactate; (9E)-tetradecenoic acid; P-Cresol; P-Cresol Sulfate; Alanyl-Arginyl-Cysteine; Alanyl-Arginyl-Glycine; Alanyl-Asparaginyl-Leucine; Alanyl-Glycyl-Lysine; Alanyl-Histidyl-Alanine; Alanyl-Lysine-Threonine; Arginyl-Alanyl-Alanine; Arginyl-Alanine-Phenylalanine; Arginyl-Alanyl-Threonine; Arginyl-Arginine; Arginyl-Arginyl-Lysine; Arginyl-Arginyl-Metheonine; Arginyl-Cystinyl-Glycine; Arginyl-Cystinyl-Serine; Arginyl-Glutamyl-Glutamate; Arginyl-Glutamyl-Proline; Arginyl-Glycyl-Glycine; Arginyl-Histidyl-Threonine; Arginyl-Leucyl-Phenylalanine; Arginyl-Lysyl-Aspartate; Arginyl-Phenylalanine-Arginine; Arginyl-Prolyl-Methionine; Arginyl-Prolyl-Threonine; Arginyl-Seryl-Serine; Argtyrval; Arginyl-Valyl-Cysteine; Arginyl-Valyl-Tryptophan; Asparaginyl-Asparaginyl-Arginine; Asparaginyl-Cysteinyl-Cysteine; Asparaginyl-Methionyl-Proline; Asparaginyl-Phenylalanyl-Aspartate; Asparaginyl-Phenylalanyl-Cysteine; Asparaginyl-Tyrosyl-Glycine; Asparaginyl-Tyrosyl-Phenylalanine; Asparaginyl-Tyrosyl-Threonine; Asparaginyl-Alanyl-Arginine; Aspartyl-Asparaginyl-Glutamate; Aspartyl-Glutamate; Aspartyl-Glutamyl-Proline.
Boundary reactions, extracellular, closed by default: Aspartyl-Glutamyl-Tryptophan; Aspartyl-Histidyl-Cysteine; Aspartyl-Histidyl-Proline; Aspartyl-Lysyl-Glutamate; Aspartyl-Lysyl-Histidine; Aspartyl-Methionyl-Aspartate; Aspartyl-Prolyl-Lysine; Aspartyl-Valyl-Asparagine; Cystyl-Asparaginyl-Methionine; Cystyl-Aspartyl-Phenylalanine; Cystyl-Cysteine; Cystyl-Glutaminyl-Methionine; Cystyl-Glutamyl-Histidine; Cystyl-Glutamyl-Tryptophan; Cystyl-Leucyl-Threonine; Cystyl-Seryl-Methionine; Cystyl-Tyrosyl-Asparagine; Glutaminyl-Asparaginyl-Glutamine; Glutaminyl-Histidyl-Histidine; Glutaminyl-Histidyl-Lysine; Glutaminyl-Lysyl-Lysine; Glutaminyl-Lysyl-Tryptophan; Glutaminyl-Prolyl-Glutamate; Glutaminyl-Tryptophanyl-Glutamate; Glutaminyl-Tyrosyl-Leucine; Glutaminyl-Arginyl-Leucine; Glutaminyl-Asparaginyl-Leucine; Glutamyl-Glutamate; Glutamyl-Isoleucyl-Lysine; Glutamyl-Leucine; Glutamyl-Methionine; Glutamyl-Methioninyl-Histidine; Glutamyl-Threonine; Glutamyl-Threonyl-Lysine; Glutamyl-Tryptophanyl-Alanine; Glycyl-Histidyl-Asparagine; Glycyl-Histidyl-Lysine; Glycyl-Lysyl-Cysteine; Glycyl-Lysyl-Phenylalanine; Glycyl-Tyrosyl-Lysine; Glycyl-Valyl-Histidine; Histidyl-Arginyl-Cysteine; Histidyl-Arginyl-Serine; Histidyl-Aspartate; Histidyl-Cystyl-Cysteine; Histidyl-Glutaminyl-Alanine; Histidyl-Glutamate; Histidyl-Glutamyl-Glutamine; Histidyl-Lysyl-Lysine; Histidyl-Histidyl-Lysine; Histidyl-Lysyl-Alanine; Histidyl-Lysyl-Glutamate; Histidyl-Lysyl-Isoleucine; Histidyl-Lysyl-Threonine; Histidyl-Lysyl-Valine; Histidyl-Methionine; Histidyl-Methionyl-Glutamine; Histidyl-Phenylalanyl-Arginine; Histidyl-Prolyl-Lysine; Histidyl-Tryptophanyl-Histidine; Isoleucyl-Arginyl-Isoleucine; Isoleucyl-Asparaginyl-Histidine; Isolecyl-Aspartate; Isolecyl-Glutaminyl-Glutamate; Isolecyl-Glycyl-Arginine; Isolecyl-Prolyl-Lysine; Isolecyl-Seryl-Arginine; Isolecyl-Tryptophanyl-Tyrosine; Leucyl-Alanyl-Arginine; Leucyl-Asparaginyl-Aspartate; Leucyl-Aspartyl-Lysine; Leucyl-Leucyl-Tryptophan; Leucyl-Proline; Leucyl-Prolyl-Arginine; Leucyl-Seryl-Tryptophan; Leucyl-Tryptophan; Leucyl-Tryptophanyl-Arginine; Leucyl-Tyrosyl-Tyrosine; Leucyl-Valine; Lysyl-Arginyl-Leucine; Lysyl-Cysteinyl-Histidine; Lysyl-Glutaminyl-Phenylalanine; Lysyl-Glutamyl-Glutamate; Lysyl-Lysyl-Lysine; Lysyl-Phenylalanyl-Isoleucine; Lysyl-Tryptophanyl-Arginine; Lysyl-Tyrosyl-Isoleucine; Lysyl-Valyl-Phenylalanine; Lysyl-Valyl-Tryptophan; Methionyl-Arginyl-Leucine; Methionyl-Asparaginyl-Tyrosine; Methionyl-Glutaminyl-Tyrosine; Methionyl-Glycyl-Arginine; Methionyl-Histidyl-Lysine; Methionyl-Methionyl-Isoleucine; Methionyl-Phenylalanyl-Arginine; Methionyl-Tryptophanyl-Phenylalanine; Phenylalanyl-Asparaginyl-Methionine; Phenylalanyl-Aspartate; Phenylalanyl-Glutaminyl-Phenylalanine; Phenylalanyl-Leucine; Phenylalanyl-Leucyl-Aspartate; Phenylalanyl-Leucyl-Histidine; Phenylalanyl-Lysyl-Alanine; Phenylalanyl-Lysyl-Proline; Phenylalanyl-Phenylalanine; Phenylalanyl-Phenylalaninyl-Asparagine; Phenylalanyl-Phenylalaninyl-Threonine; Phenylalanyl-Prolyl-Arginine; Phenylalanyl-Seryl-Tryptophan; Phenylalanyl-Threonyl-Lysine; Phenylalanyl-Tryptophanyl-Leucine; Phenylalanyl-Tyrosine; Phenylalanyl-Tyrosinyl-Glutamine; Phenylalanyl-Tyrosinyl-Lysine; Prolyl-Arginyl-Aspartate; Prolyl-Arginyl-Cysteine; Prolyl-Asparaginyl-Cysteine; Prolyl-Cysteine; Prolyl-Glutaminyl-Proline; Prolyl-Glutamatsyl-Lysine; Prolyl-Histidine; Prolyl-Histidyl-Tyrosine; Prolyl-Leucyl-Arginine; Prolyl-Lysyl-Proline; Prolyl-Phenylalanine; Prolyl-Prolyl-Arginine; Prolyl-Prolyl-Proline; Prolyl-Tryptophanyl-Lysine; Prolyl-Tryptophanyl-Threonine; Prolyl-Valyl-Glutamine; Seryl-Arginyl-Alanine; Seryl-Arginyl-Tryptophan; Seryl-Cysteinyl-Arginine; Seryl-Glycyl-Glutamate; Seryl-Lysyl-Histidine; Seryl-Phenylalanyl-Lysine; Seryl-Tryptophanyl-Histidine; Threonyl-Arginyl-Tyrosine; Threonyl-Asparaginyl-Tyrosine; Threonyl-Glutaminyl-Glutamate; Threonyl-Glutaminyl-Tyrosine; Threonyl-Histidinyl-Histidine; Threonyl-Isoleucyl-Arginine; Threonyl-Methionyl-Arginine; Threonyl-Phenylalanyl-Arginine; Threonyl-Seryl-Arginine; Threonyl-Threonyl-Arginine; Threonyl-Tyrosyl-Methionine; Tryptophanyl-Alanyl-Proline.
Boundary reactions, extracellular, closed by default: Tryptophanyl-Arginyl-Alanine; Tryptophanyl-Aspartyl-Aspartate; Tryptophanyl-Glutaminyl-Glutamine; Tryptophanyl-Glutamyl-Glycine; Tryptophanyl-Glutamyl-Leucine; Tryptophanyl-Glutamyl-Proline; Tryptophanyl-Glutamyl-Tyrosine; Tryptophanyl-Glycyl-Leucine; Tryptophanyl-Glycyl-Phenylalanine; Tryptophanyl-Glycyl-Valine; Tryptophanyl-Histidyl-Methionine; Tryptophanyl-Isoleucyl-Lysine; Tryptophanyl-Isoleucyl-Tryptophan; Tryptophanyl-Leucyl-Valine; Tryptophanyl-Lysine; Tryptophanyl-Methionyl-Arginine; Tryptophanyl-Methionyl-Valine; Tryptophanyl-Phenylalanine; Tryptophanyl-Prolyl-Glycine; Tryptophanyl-Prolyl-Leucine; Tryptophanyl-Prolyl-Valine; Tryptophanyl-Seryl-Tyrosine; Tryptophanyl-Threonyl-Glutamate; Tryptophanyl-Threonyl-Isoleucine; Tryptophanyl-Threonyl-Tyrosine; Tryptophanyl-Tyrosyl-Glutamine; Tryptophanyl-Tyrosyl-Tyrosine; Tryptophanyl-Valyl-Aspartate; Tyrosyl-Alanine; Tyrosyl-Alaninyl-Phenylalanine; Tyrosyl-Arginyl-Glutamate; Tyrosyl-Arginyl-Serine; Tyrosyl-Aspartyl-Arginine; Tyrosyl-Cysteinyl-Glycine; Tyrosyl-Cysteinyl-Threonine; Tyrosyl-Glutamate; Tyrosyl-Leucyl-Arginine; Tyrosyl-Phenylalanyl-Tyrosine; Tyrosyl-Threonine; Tyrosyl-Tryptophanyl-Phenylalanine; Tyrosyl-Tyrosine; Tyrosyl-Valyl-Methionine; Valyl-Arginyl-Glycine; Valyl-Histidyl-Asparagine; Valyl-Leucyl-Phenylalanine; Valyl-Lysyl-Tyrosine; Valyl-Phenylalanyl-Arginine; Valyl-Prolyl-Tryptophan; Valyl-Seryl-Arginine; Valyl-Tryptophanyl-Phenylalanine; Valyl-Tryptophanyl-Valine; Valyl-Valine; Tryptophanyl-Glycyl-Aspartate; Hexanoate (N-C6:0); core 4; glcnac-alpha-1,4-core 1; de-Fuc form of PA6 (wo peptide linkage); creatine-phosphate; cis-aconitate; O-methylhippurate; 5beta-cholestane-3alpha,7alpha,26-triol; 7alpha,12alpha-dihydroxycholest-4-en-3-one; Glycylleucine; Glycyl-Phenylalanine; D-glucarate; maltohexaose; 2-methylbutyrylglycine; 3-methylcrotonoylglycine; N-Acetyl-Tyrosine; Vanil-Lactate; N-Acetylvanilalanine; 2-Hydroxy-3-Methyl-Valerate; 2-Methyl-3-Hydroxy-Butyrate; 3-Methyl-Glutaconate; 3-Methyl-Glutarate; Propionyl-Glycine; Mevalonate-Lactone; Tiglyl Glycine; Glutaconate; 3-Hydroxyisovaleric Acid; 5-Hydroxyhexanoic Acid; 7-Hydroxy-Octanoate; Ethylmalonic Acid; Hexanoyl-Glycine; Methyl-Succinate; Suberyl-Glycine; 7Z,10Z-Hexadecadienoic Acid; (Z,Z,Z)-7,10,13-Hexadecatrienoic Acid; Trans-Delta-2-Heptadecanoic Acid; Trans,Cis,Cis-2,11,14-Eicosatrienoic Acid; 5,8,11,14,17-Eicosapentenoic Acid; isobutyrylglycine; succinate semialdehyde; cholesterol-ester-palm; 15-deoxy-prostaglandin J2; tryptamine; N-methylsalsolinol; S-adenosylmethioninamine; apoB100; apoC2; apoC3; 4-S-Glutathionyl-5,6-Dihydroxyindoline; 5-S-Cysteinyldopamine; 6,7-dihydroxy-1,2,3,4-tetrahydroisoquinoline; 1,2-dehydrosalsolinol; 5-S-Cysteinylglycine Dopa; 5-S-cysteinyldopa; Galactosyl Glucosyl Ceramide; GA1; GM1b; GD1b; GT1b; 3-Dehydrochenodeoxychollyc acid; 7oxo-3alpha-hydroxy-5beta-cholan-24-oic acid; 3-Dehydrocholic acid; 3oxo-7alpha,12alpha-Dihydroxy-5beta-cholan-24-oic acid; 3-dehydro-Deoxycholate; 3-dehydro-Lithocholate; Cholic acid-24glucuronide, CA-24G; Cholic acid 3-sulfate; Chenodeoxycholic acid-24glucuronide, CDCA-24G; Chenodeoxycholic acid-3glucuronide, CDCA-3G; Deoxycholic acid-24glucuronide, CDA-24G; Deoxycholic acid-3glucuronide, CDA-3G; Deoxycholic acid 3-sulfate; Glycocholic acid 3-sulfate; Glycochenodeoxycholic acid 3-sulfate; Glycodeoxycholic acid 3-sulfate; Glycoursodeoxycholic acid 3-sulfate; Hyocholic acid-24glucuronide, HCA-24G; Hyocholic acid-6glucuronide, HCA-6G; Hyodeoxycholic acid-24glucuronide, HDCA-24G; Hyodeoxycholic acid-6glucuronide, HDCA-6G; Hyocholic acid; gamma-Muricholate; Lithocholic acid-24glucuronide, CDCA-24G; Lithocholic acid-3glucuronide, CDCA-3G; Lithocholic acid 3-sulfate; Taurocholic acid 3-sulfate; Taurochenodeoxycholic acid 3-sulfate; Taurodeoxycholic acid 3-sulfate; Taurohyocholic acid; N-(3alpha,6alpha,7alpha-Trihydroxy-5beta-cholan-24-oyl)taurine; Tauroursodeoxycholic acid 3-sulfate; 12-HT or M-VI, 12-hydroxy tacrolimus; 13,31-O-Didesmethyl-tacrolimus; 13-O-desmethyl tacrolimus, 13-DMT or M-I; 1,4-Dihydroxy-midazolam; 13,15-O-didesmethyl tacrolimus; 15,31-O-Didesmethyl-tacrolimus; 15-DMT or M-III, 15-O-desmethyl tacrolimus; 1-hydroxy S-ibuprofen; 1-hydroxy S-ibuprofen-glucuronide; 1'-OH-midazolam-glucuronide.
Boundary reactions, extracellular, closed by default: 1'-OH-midazolam; 2-hydroxy-atorvastatin-acid / ortho-hydroxy-atorvastatin acid; 2-hydroxy-atorvastatin-acyl-glucuronide; 2-hydroxy-atorvastatin-lactone / ortho-hydroxy-atorvastatin lactone; 2-hydroxy-atorvastatin-lactone-glucuronide; 2-hydroxy-R-ibuprofen; 2-hydroxy-S-ibuprofen; 2-hydroxy S-ibuprofen-glucuronide; 31-DMT or M-II, 31-O-desmethyl tacrolimus; 3'-alpha,5'beta-dihydroxy-pravastatin / 3'-alpha5'beta6'beta-trihydroxy pravastatin; 3',5'-dihydrodiol-simvastatin-lactone form; 3-hydroxy R-ibuprofen; 3-hydroxy S-ibuprofen; 3-hydroxy S-ibuprofen-glucuronide; 3-alpha-iso-pravastatin; 3-hydroxy-acetaminophen; 4-beta-OH-gliclazide; 4-OH-midazolam-glucuronide; 4-OH-midazolam; 3-keto-5,6,-dihydroxy-pravastatin; 5,6-epoxy-3-alpha-iso-pravastatin; 5-hydroxy-fluvastatin; 5-hydroxy-fluvastatin-glucuronide; 6-alpha-OH-gliclazide; 6-beta-OH-gliclazide; 6-beta-OH-gliclazide-glucuronide; 6-epipravastatin; 6-hydroxy-fluvastatin; 6-hydroxy-fluvastatin-glucuronide; 7-alpha-OH-gliclazide; 7-beta-OH-gliclazide; 7-beta-OH-gliclazide-glucuronide; 7-hydroxy-3-alpha-iso-pravastatin; acetaminophen/paracetamol; Acetaminophen glucuronide; acetaminophen-glutathione-conjugate; AM19 (cyclosporine); AM1A4N (cyclosporine); AM1Ac (cyclosporine); AM1A (cyclosporine); AM1AL (cyclosporine); AM1c4N9 (cyclosporine); AM1c9 (cyclosporine); AM1c (cyclosporine); AM1c-glucuronide (cyclosporine); AM1 (cyclosporine); AM4N9 (cyclosporine); AM4N (cyclosporine); AM9 (cyclosporine); R-carboxy ibuprofen; S-carboxy ibuprofen; S-carboxy ibuprofen glucuronide; carboxy-gliclazide; cerivastatin; cerivastatin-M1; cerivastatin-M23; cerivastatin-M24; cyclosporine; cyclosporine-sulphate; cysteine-conjugate-acetaminophen; N-desisopropyl-fluvastatin; dehydro-gliclazide; 31-O-Desmethyl,19-Hydroxy,37, 39-Epoxy-tacrolimus; des-isopropyl-dihydro-fluvastatin-tetranor; des-isopropyl-dihydro-fluvastatin-tetranor-glucuronide; glucuronide-conjugate of 3-methoxy-acetaminophen; Gliclazide; glucuronide-thiomethyl-acetaminophen conjugate; ibuprofen-S; ibuprofen acyl glucuronide; Losartan-E3174/ losartan-M6; Losartan; Losartan-N1-glucuronide; Losartan-M1; Losartan-M2; Losartan-M4 (glucuronide derivative); Losartan-M5; Losartan-N2-glucuronide / Losartan-M7; Midazolam; Midazolam-glucuronide; acetaminophen-mercapturate-conjugate/N-acetyl-cysteine-acetaminophen; Methyl-hydroxy-gliclazide; N-desmethyl-rosuvastatin; acid metabolite of nifedipine; lactone form of nifedipine; Nitropyridine metabolite of nifedipine; hydroxy metabolite of nifedipine; oxypurinol-1-riboside; oxypurinol-7-riboside; pitavastatin-M3; pravastatin glucuronide; rosuvastatin; rosuvastatin-5S-lactone; sulphate-conjugate-3-methoxy-acetaminophen; sulphate-conjugate of thiomethyl-acetaminophen; sulphate-conjugate-acetaminophen; Tacrolimus; threo-isomer of fluvastain; trans-lactone-fluvastatin; Torasemide; Torasemide-M1; Torasemide-M3; Torasemide-M5; triol metabolite of pravastatin; thiomethyl-sulphoxide-acetaminophen-glucuronide; thiomethyl-sulphoxide-acetaminophen-sulphate; 1-alpha,25-dihydroxyvitamin D2; 1,2-diacylglycerol-chylomicron pool; fatty acid-chylomicron pool; 1-acylglycerol-chylomicron pool; 1,2-diacylglycerol-VLDL pool; fatty acid-VLDL pool; 1-acylglycerol-VLDL pool; fatty acid-uptake pool; (13Z)-octadecenoic acid; (7Z)-octadecenoic acid; 8,11-eicosadienoic acid; carbonate; 20-hydroxy-arachidonate; 1,2-diacylglycerol-LD-PC pool; N-formyl-L-glutamate; dehydrocholic acid; omega-muricholic acid; taurohyocholic acid; glycohyocholic acid; glycohyodeoxycholic acid; glycodehydrocholic acid; hyocholic acid; tauro-omega-muricholic acid; taurodehydrocholic acid; tauro-hyodeoxycholic acid.

Subsystem: Exchange/demand reactions